One subsystem of 1950410.0 (lanl/friendlyNets), a genome-scale metabolic model of Bacteroidales bacterium UBA1458: 18 reactions and 11 genes.
The model file names no subsystems; reactions are grouped by the subsystem or pathway that their identifiers have in BiGG, VMH, KEGG or MetaCyc, so a group may be only a fragment of its pathway.

- Propionyl-CoA + ATP + H2CO3 -> D-methylmalonyl-CoA + ADP + Phosphate + H+ in the cytosol. Propanoyl-CoA:carbon-dioxide ligase (ADP-forming) (EC 6.4.1.3), encoded by MDA3823438.1 or MDA3823136.1.
- L-methylmalonyl-CoA <-> D-methylmalonyl-CoA in the cytosol. Methylmalonyl-CoA epimerase (EC 5.1.99.1), encoded by MDA3823480.1.
- Dihydrolipoamide + Isobutyryl-CoA <-> CoA + S-(2-Methylpropionyl)-dihydrolipoamide in the cytosol. 2-methylpropanoyl-CoA:enzyme N6-(dihydrolipoyl)lysine S-(2-methylpropanoyl)transferase (EC 2.3.1.168), encoded by MDA3823079.1.
- Lipoamide + 2-Methyl-1-hydroxypropyl-TPP <-> TPP + S-(2-Methylpropionyl)-dihydrolipoamide in the cytosol. rxn07431 (EC 1.2.4.4), encoded by MDA3822475.1 and MDA3822475.1.
- 3MOP + TPP + H+ -> 2-Methyl-1-hydroxybutyl-TPP + CO2 in the cytosol. rxn07434 (EC 1.2.4.4), encoded by MDA3822475.1 and MDA3822475.1.
- Lipoamide + 2-Methyl-1-hydroxybutyl-TPP <-> S-(2-Methylbutanoyl)-dihydrolipoamide-E + TPP in the cytosol. rxn07435 (EC 1.2.4.4), encoded by MDA3822475.1 and MDA3822475.1.
- 3-Methyl-1-hydroxybutyl-TPP + Lipoamide <-> S-(3-Methylbutanoyl)-dihydrolipoamide-E + TPP in the cytosol. rxn07433 (EC 1.2.4.4), encoded by MDA3822475.1 and MDA3822475.1.
- TPP + H+ + 3-Methyl-2-oxobutanoate -> CO2 + 2-Methyl-1-hydroxypropyl-TPP in the cytosol. rxn07430 (EC 1.2.4.4), encoded by MDA3822475.1 and MDA3822475.1.
- TPP + H+ + 4MOP -> CO2 + 3-Methyl-1-hydroxybutyl-TPP in the cytosol. rxn07432 (EC 1.2.4.4), encoded by MDA3822475.1 and MDA3822475.1.
- Isovaleryl-CoA + Dihydrolipoamide <-> CoA + S-(3-Methylbutanoyl)-dihydrolipoamide-E in the cytosol. 3-methylbutanoyl-CoA:enzyme N6-(dihydrolipoyl)lysine S-(3-methylbutanoyl)transferase (EC 2.3.1.168), encoded by MDA3823079.1.
- 2-Methylbutyryl-CoA + Dihydrolipoamide <-> CoA + S-(2-Methylbutanoyl)-dihydrolipoamide-E in the cytosol. (S)-2-methylbutanoyl-CoA:enzyme N6-(dihydrolipoyl)lysine S-(2-methylbutanoyl)transferase (EC 2.3.1.168), encoded by MDA3823079.1.
- HMG-CoA <-> 3-Methylglutaconyl-CoA + H2O in the cytosol. (S)-3-Hydroxy-3-methylglutaryl-CoA hydro-lyase (trans-3-methylglutaconyl-CoA-forming) (EC 4.2.1.18), encoded by MDA3823534.1.
- L-Isoleucine + 2-Oxoglutarate <-> L-Glutamate + 3MOP in the cytosol. L-Isoleucine:2-oxoglutarate aminotransferase (EC 2.6.1.42), encoded by MDA3822937.1.
- L-Valine + 2-Oxoglutarate <-> L-Glutamate + 3-Methyl-2-oxobutanoate in the cytosol. L-Valine:2-oxoglutarate aminotransferase (EC 2.6.1.42, 2.6.1.6), encoded by MDA3822937.1.
- 2-Oxoglutarate + L-Leucine <-> 4MOP + L-Glutamate in the cytosol. L-Leucine:2-oxoglutarate aminotransferase (EC 2.6.1.42, 2.6.1.6, 2.6.1.67), encoded by MDA3822937.1.
- L-methylmalonyl-CoA <-> Succinyl-CoA in the cytosol. (R)-Methylmalonyl-CoA CoA-carbonylmutase (EC 5.4.99.2), encoded by MDA3823738.1 or MDA3823739.1.
- Dimethylacryloyl-CoA + ATP + H2CO3 -> ADP + Phosphate + H+ + 3-Methylglutaconyl-CoA in the cytosol. 3-Methylcrotonoyl-CoA:carbon-dioxide ligase (ADP-forming) (EC 6.4.1.4), encoded by MDA3823533.1.
- Acetyl-CoA + Propionyl-CoA <-> 2-Methylacetoacetyl-CoA + CoA in the cytosol. acetyl-CoA:propanoyl-CoA 2-C-acetyltransferase (EC 2.3.1.16, 2.3.1.9), encoded by MDA3822261.1.

Genes: MDA3822475.1, MDA3823438.1, MDA3823136.1, MDA3823079.1, MDA3823534.1, MDA3822937.1, MDA3823480.1, MDA3823738.1, MDA3823739.1, MDA3823533.1, MDA3822261.1

Subsystem: Valine, leucine and isoleucine degradation